Water-water cycle in an organism or community that the file does not name (part 25 of 206)
Subsystem of Model Exported from COBRA Toolbox (emilpaulitz/PCM), a genome-scale metabolic model of an organism or community that the file does not name. It holds 4779 reactions and 70 genes.

587. photosystem II, EC 1.10.3.9
   2 H2O, water [chloroplast] + 4 H+, proton [chloroplast] + 4 Photon [chloroplast] + 2 Plastoquinone-9 [chloroplast] + 0.00847227 prot_G00024 [chloroplast] + 0.00585607 prot_G00137 [chloroplast] + 0.00852701 prot_G00232 [chloroplast] + 0.0043989 prot_G00284 [chloroplast] + 0.00411388 prot_G00503 [chloroplast] + 0.00354605 prot_G00579 [chloroplast] + 0.00334461 prot_G00816 [chloroplast] + 0.00747528 prot_G01199 [chloroplast] + 0.0106338 prot_G01365 [chloroplast] + 0.0170967 prot_G01673 [chloroplast] + 0.0033811 prot_G01684 [chloroplast] + 0.0266649 prot_G01698 [chloroplast] + 0.0118793 prot_G01706 [chloroplast] + 0.0144323 prot_P56761 [chloroplast] + 0.00342562 prot_P56779 [chloroplast] + 0.00150243 prot_P56781 [chloroplast] + 0.0025454 prot_P56782 [chloroplast] + 0.00239724 prot_P56790 [chloroplast] + 0.00163125 prot_P60129 [chloroplast] + 0.00139477 prot_P61839 [chloroplast] + 0.00161446 prot_P62095 [chloroplast] + 0.00152104 prot_P62100 [chloroplast] + 0.00138054 prot_P62109 [chloroplast] + 0.00172321 prot_P62113 [chloroplast] => O2, oxygen [chloroplast] + 4 H+, proton [thylakoidLumen] + 2 Plastoquinol-9 [chloroplast]
   Genes: ATTanz_1_CG10190 and ATTanz_1_CG10540 and ATTanz_1_CG11250 and ATTanz_1_CG11570 and ATTanz_1_1G15490 and ATTanz_1_1G42390 and ATTanz_1_1G59910 and ATTanz_1_1G70640 and ATTanz_1_2G14190 and ATTanz_1_2G29960 and ATTanz_1_3G30260 and ATTanz_1_4G14150 and ATTanz_1_5G66040 and AtCg00070 and AtCg00080 and AtCg00220 and AtCg00270 and AtCg00300 and AtCg00550 and AtCg00560 and AtCg00570 and AtCg00580 and AtCg00690 and AtCg00700

588. photosystem II, EC 1.10.3.9
   2 H2O, water [chloroplast] + 4 H+, proton [chloroplast] + 4 Photon [chloroplast] + 2 Plastoquinone-9 [chloroplast] + 0.00847227 prot_G00024 [chloroplast] + 0.00585607 prot_G00137 [chloroplast] + 0.00852701 prot_G00232 [chloroplast] + 0.0043989 prot_G00284 [chloroplast] + 0.00411388 prot_G00503 [chloroplast] + 0.00354605 prot_G00579 [chloroplast] + 0.00334461 prot_G00816 [chloroplast] + 0.00747528 prot_G01199 [chloroplast] + 0.0106338 prot_G01365 [chloroplast] + 0.0033811 prot_G01684 [chloroplast] + 0.0266649 prot_G01696 [chloroplast] + 0.0118793 prot_G01726 [chloroplast] + 0.0167511 prot_G01767 [chloroplast] + 0.0144323 prot_P56761 [chloroplast] + 0.00342562 prot_P56779 [chloroplast] + 0.00150243 prot_P56781 [chloroplast] + 0.0025454 prot_P56782 [chloroplast] + 0.00239724 prot_P56790 [chloroplast] + 0.00163125 prot_P60129 [chloroplast] + 0.00139477 prot_P61839 [chloroplast] + 0.00161446 prot_P62095 [chloroplast] + 0.00152104 prot_P62100 [chloroplast] + 0.00138054 prot_P62109 [chloroplast] + 0.00172321 prot_P62113 [chloroplast] => O2, oxygen [chloroplast] + 4 H+, proton [thylakoidLumen] + 2 Plastoquinol-9 [chloroplast]
   Genes: ATTanz_1_CG10040 and ATTanz_1_CG10590 and ATTanz_1_CG11350 and ATTanz_1_CG11570 and ATTanz_1_1G15490 and ATTanz_1_1G42390 and ATTanz_1_1G59910 and ATTanz_1_1G70640 and ATTanz_1_2G14190 and ATTanz_1_2G29960 and ATTanz_1_3G30260 and ATTanz_1_4G14150 and ATTanz_1_5G66040 and AtCg00070 and AtCg00080 and AtCg00220 and AtCg00270 and AtCg00300 and AtCg00550 and AtCg00560 and AtCg00570 and AtCg00580 and AtCg00690 and AtCg00700

589. photosystem II, EC 1.10.3.9
   2 H2O, water [chloroplast] + 4 H+, proton [chloroplast] + 4 Photon [chloroplast] + 2 Plastoquinone-9 [chloroplast] + 0.00847227 prot_G00024 [chloroplast] + 0.00585607 prot_G00137 [chloroplast] + 0.00852701 prot_G00232 [chloroplast] + 0.0043989 prot_G00284 [chloroplast] + 0.00411388 prot_G00503 [chloroplast] + 0.00354605 prot_G00579 [chloroplast] + 0.00334461 prot_G00816 [chloroplast] + 0.00747528 prot_G01199 [chloroplast] + 0.0106338 prot_G01365 [chloroplast] + 0.0118793 prot_G01589 [chloroplast] + 0.0170967 prot_G01731 [chloroplast] + 0.0033811 prot_G01765 [chloroplast] + 0.014829 prot_G01779 [chloroplast] + 0.0144323 prot_P56761 [chloroplast] + 0.00342562 prot_P56779 [chloroplast] + 0.00150243 prot_P56781 [chloroplast] + 0.0025454 prot_P56782 [chloroplast] + 0.00239724 prot_P56790 [chloroplast] + 0.00163125 prot_P60129 [chloroplast] + 0.00139477 prot_P61839 [chloroplast] + 0.00161446 prot_P62095 [chloroplast] + 0.00152104 prot_P62100 [chloroplast] + 0.00138054 prot_P62109 [chloroplast] + 0.00172321 prot_P62113 [chloroplast] => O2, oxygen [chloroplast] + 4 H+, proton [thylakoidLumen] + 2 Plastoquinol-9 [chloroplast]
   Genes: ATTanz_1_CG10300 and ATTanz_1_CG10430 and ATTanz_1_CG11360 and ATTanz_1_CG11450 and ATTanz_1_1G15490 and ATTanz_1_1G42390 and ATTanz_1_1G59910 and ATTanz_1_1G70640 and ATTanz_1_2G14190 and ATTanz_1_2G29960 and ATTanz_1_3G30260 and ATTanz_1_4G14150 and ATTanz_1_5G66040 and AtCg00070 and AtCg00080 and AtCg00220 and AtCg00270 and AtCg00300 and AtCg00550 and AtCg00560 and AtCg00570 and AtCg00580 and AtCg00690 and AtCg00700

590. photosystem II, EC 1.10.3.9
   2 H2O, water [chloroplast] + 4 H+, proton [chloroplast] + 4 Photon [chloroplast] + 2 Plastoquinone-9 [chloroplast] + 0.00847227 prot_G00024 [chloroplast] + 0.00585607 prot_G00137 [chloroplast] + 0.00852701 prot_G00232 [chloroplast] + 0.0043989 prot_G00284 [chloroplast] + 0.00411388 prot_G00503 [chloroplast] + 0.00354605 prot_G00579 [chloroplast] + 0.00334461 prot_G00816 [chloroplast] + 0.00721216 prot_G01079 [chloroplast] + 0.0106338 prot_G01365 [chloroplast] + 0.0033811 prot_G01568 [chloroplast] + 0.0266649 prot_G01696 [chloroplast] + 0.0170967 prot_G01717 [chloroplast] + 0.0118793 prot_G01761 [chloroplast] + 0.0144323 prot_P56761 [chloroplast] + 0.00342562 prot_P56779 [chloroplast] + 0.00150243 prot_P56781 [chloroplast] + 0.0025454 prot_P56782 [chloroplast] + 0.00239724 prot_P56790 [chloroplast] + 0.00163125 prot_P60129 [chloroplast] + 0.00139477 prot_P61839 [chloroplast] + 0.00161446 prot_P62095 [chloroplast] + 0.00152104 prot_P62100 [chloroplast] + 0.00138054 prot_P62109 [chloroplast] + 0.00172321 prot_P62113 [chloroplast] => O2, oxygen [chloroplast] + 4 H+, proton [thylakoidLumen] + 2 Plastoquinol-9 [chloroplast]
   Genes: ATTanz_1_CG10590 and ATTanz_1_CG10940 and ATTanz_1_CG11150 and ATTanz_1_CG12230 and ATTanz_1_1G15490 and ATTanz_1_1G42390 and ATTanz_1_1G59910 and ATTanz_1_1G70640 and ATTanz_1_2G14190 and ATTanz_1_2G29960 and ATTanz_1_3G30260 and ATTanz_1_4G28350 and ATTanz_1_5G66040 and AtCg00070 and AtCg00080 and AtCg00220 and AtCg00270 and AtCg00300 and AtCg00550 and AtCg00560 and AtCg00570 and AtCg00580 and AtCg00690 and AtCg00700

591. photosystem II, EC 1.10.3.9
   2 H2O, water [chloroplast] + 4 H+, proton [chloroplast] + 4 Photon [chloroplast] + 2 Plastoquinone-9 [chloroplast] + 0.00847227 prot_G00024 [chloroplast] + 0.00585607 prot_G00137 [chloroplast] + 0.00852701 prot_G00232 [chloroplast] + 0.0043989 prot_G00284 [chloroplast] + 0.00411388 prot_G00503 [chloroplast] + 0.00354605 prot_G00579 [chloroplast] + 0.00334461 prot_G00816 [chloroplast] + 0.00747528 prot_G01199 [chloroplast] + 0.0106338 prot_G01365 [chloroplast] + 0.0118793 prot_G01589 [chloroplast] + 0.0033811 prot_G01722 [chloroplast] + 0.0167511 prot_G01767 [chloroplast] + 0.014829 prot_G01779 [chloroplast] + 0.0144323 prot_P56761 [chloroplast] + 0.00342562 prot_P56779 [chloroplast] + 0.00150243 prot_P56781 [chloroplast] + 0.0025454 prot_P56782 [chloroplast] + 0.00239724 prot_P56790 [chloroplast] + 0.00163125 prot_P60129 [chloroplast] + 0.00139477 prot_P61839 [chloroplast] + 0.00161446 prot_P62095 [chloroplast] + 0.00152104 prot_P62100 [chloroplast] + 0.00138054 prot_P62109 [chloroplast] + 0.00172321 prot_P62113 [chloroplast] => O2, oxygen [chloroplast] + 4 H+, proton [thylakoidLumen] + 2 Plastoquinol-9 [chloroplast]
   Genes: ATTanz_1_CG10300 and ATTanz_1_CG10430 and ATTanz_1_CG11350 and ATTanz_1_CG11460 and ATTanz_1_1G15490 and ATTanz_1_1G42390 and ATTanz_1_1G59910 and ATTanz_1_1G70640 and ATTanz_1_2G14190 and ATTanz_1_2G29960 and ATTanz_1_3G30260 and ATTanz_1_4G14150 and ATTanz_1_5G66040 and AtCg00070 and AtCg00080 and AtCg00220 and AtCg00270 and AtCg00300 and AtCg00550 and AtCg00560 and AtCg00570 and AtCg00580 and AtCg00690 and AtCg00700

592. photosystem II, EC 1.10.3.9
   2 H2O, water [chloroplast] + 4 H+, proton [chloroplast] + 4 Photon [chloroplast] + 2 Plastoquinone-9 [chloroplast] + 0.00847227 prot_G00024 [chloroplast] + 0.00585607 prot_G00137 [chloroplast] + 0.00852701 prot_G00232 [chloroplast] + 0.0043989 prot_G00284 [chloroplast] + 0.00411388 prot_G00503 [chloroplast] + 0.00354605 prot_G00579 [chloroplast] + 0.00334461 prot_G00816 [chloroplast] + 0.00747528 prot_G01199 [chloroplast] + 0.0106338 prot_G01365 [chloroplast] + 0.0266649 prot_G01698 [chloroplast] + 0.0118793 prot_G01706 [chloroplast] + 0.0170967 prot_G01731 [chloroplast] + 0.0033811 prot_G01765 [chloroplast] + 0.0144323 prot_P56761 [chloroplast] + 0.00342562 prot_P56779 [chloroplast] + 0.00150243 prot_P56781 [chloroplast] + 0.0025454 prot_P56782 [chloroplast] + 0.00239724 prot_P56790 [chloroplast] + 0.00163125 prot_P60129 [chloroplast] + 0.00139477 prot_P61839 [chloroplast] + 0.00161446 prot_P62095 [chloroplast] + 0.00152104 prot_P62100 [chloroplast] + 0.00138054 prot_P62109 [chloroplast] + 0.00172321 prot_P62113 [chloroplast] => O2, oxygen [chloroplast] + 4 H+, proton [thylakoidLumen] + 2 Plastoquinol-9 [chloroplast]
   Genes: ATTanz_1_CG10190 and ATTanz_1_CG10540 and ATTanz_1_CG11360 and ATTanz_1_CG11450 and ATTanz_1_1G15490 and ATTanz_1_1G42390 and ATTanz_1_1G59910 and ATTanz_1_1G70640 and ATTanz_1_2G14190 and ATTanz_1_2G29960 and ATTanz_1_3G30260 and ATTanz_1_4G14150 and ATTanz_1_5G66040 and AtCg00070 and AtCg00080 and AtCg00220 and AtCg00270 and AtCg00300 and AtCg00550 and AtCg00560 and AtCg00570 and AtCg00580 and AtCg00690 and AtCg00700

593. photosystem II, EC 1.10.3.9
   2 H2O, water [chloroplast] + 4 H+, proton [chloroplast] + 4 Photon [chloroplast] + 2 Plastoquinone-9 [chloroplast] + 0.00847227 prot_G00024 [chloroplast] + 0.00585607 prot_G00137 [chloroplast] + 0.00852701 prot_G00232 [chloroplast] + 0.0043989 prot_G00284 [chloroplast] + 0.00411388 prot_G00503 [chloroplast] + 0.00354605 prot_G00579 [chloroplast] + 0.00334461 prot_G00816 [chloroplast] + 0.00747528 prot_G01199 [chloroplast] + 0.0106338 prot_G01365 [chloroplast] + 0.0266649 prot_G01698 [chloroplast] + 0.0118793 prot_G01706 [chloroplast] + 0.0033811 prot_G01722 [chloroplast] + 0.0167511 prot_G01767 [chloroplast] + 0.0144323 prot_P56761 [chloroplast] + 0.00342562 prot_P56779 [chloroplast] + 0.00150243 prot_P56781 [chloroplast] + 0.0025454 prot_P56782 [chloroplast] + 0.00239724 prot_P56790 [chloroplast] + 0.00163125 prot_P60129 [chloroplast] + 0.00139477 prot_P61839 [chloroplast] + 0.00161446 prot_P62095 [chloroplast] + 0.00152104 prot_P62100 [chloroplast] + 0.00138054 prot_P62109 [chloroplast] + 0.00172321 prot_P62113 [chloroplast] => O2, oxygen [chloroplast] + 4 H+, proton [thylakoidLumen] + 2 Plastoquinol-9 [chloroplast]
   Genes: ATTanz_1_CG10190 and ATTanz_1_CG10540 and ATTanz_1_CG11350 and ATTanz_1_CG11460 and ATTanz_1_1G15490 and ATTanz_1_1G42390 and ATTanz_1_1G59910 and ATTanz_1_1G70640 and ATTanz_1_2G14190 and ATTanz_1_2G29960 and ATTanz_1_3G30260 and ATTanz_1_4G14150 and ATTanz_1_5G66040 and AtCg00070 and AtCg00080 and AtCg00220 and AtCg00270 and AtCg00300 and AtCg00550 and AtCg00560 and AtCg00570 and AtCg00580 and AtCg00690 and AtCg00700

594. photosystem II, EC 1.10.3.9
   2 H2O, water [chloroplast] + 4 H+, proton [chloroplast] + 4 Photon [chloroplast] + 2 Plastoquinone-9 [chloroplast] + 0.00847227 prot_G00024 [chloroplast] + 0.00585607 prot_G00137 [chloroplast] + 0.00852701 prot_G00232 [chloroplast] + 0.0043989 prot_G00284 [chloroplast] + 0.00411388 prot_G00503 [chloroplast] + 0.00354605 prot_G00579 [chloroplast] + 0.00334461 prot_G00816 [chloroplast] + 0.00747528 prot_G01199 [chloroplast] + 0.0106338 prot_G01365 [chloroplast] + 0.0033811 prot_G01684 [chloroplast] + 0.0118793 prot_G01706 [chloroplast] + 0.0167511 prot_G01767 [chloroplast] + 0.014829 prot_G01779 [chloroplast] + 0.0144323 prot_P56761 [chloroplast] + 0.00342562 prot_P56779 [chloroplast] + 0.00150243 prot_P56781 [chloroplast] + 0.0025454 prot_P56782 [chloroplast] + 0.00239724 prot_P56790 [chloroplast] + 0.00163125 prot_P60129 [chloroplast] + 0.00139477 prot_P61839 [chloroplast] + 0.00161446 prot_P62095 [chloroplast] + 0.00152104 prot_P62100 [chloroplast] + 0.00138054 prot_P62109 [chloroplast] + 0.00172321 prot_P62113 [chloroplast] => O2, oxygen [chloroplast] + 4 H+, proton [thylakoidLumen] + 2 Plastoquinol-9 [chloroplast]
   Genes: ATTanz_1_CG10190 and ATTanz_1_CG10430 and ATTanz_1_CG11350 and ATTanz_1_CG11570 and ATTanz_1_1G15490 and ATTanz_1_1G42390 and ATTanz_1_1G59910 and ATTanz_1_1G70640 and ATTanz_1_2G14190 and ATTanz_1_2G29960 and ATTanz_1_3G30260 and ATTanz_1_4G14150 and ATTanz_1_5G66040 and AtCg00070 and AtCg00080 and AtCg00220 and AtCg00270 and AtCg00300 and AtCg00550 and AtCg00560 and AtCg00570 and AtCg00580 and AtCg00690 and AtCg00700

595. photosystem II, EC 1.10.3.9
   2 H2O, water [chloroplast] + 4 H+, proton [chloroplast] + 4 Photon [chloroplast] + 2 Plastoquinone-9 [chloroplast] + 0.00847227 prot_G00024 [chloroplast] + 0.00585607 prot_G00137 [chloroplast] + 0.00852701 prot_G00232 [chloroplast] + 0.0043989 prot_G00284 [chloroplast] + 0.00411388 prot_G00503 [chloroplast] + 0.00354605 prot_G00579 [chloroplast] + 0.00334461 prot_G00816 [chloroplast] + 0.00747528 prot_G01199 [chloroplast] + 0.0106338 prot_G01365 [chloroplast] + 0.0266649 prot_G01696 [chloroplast] + 0.0033811 prot_G01722 [chloroplast] + 0.0118793 prot_G01726 [chloroplast] + 0.0170967 prot_G01731 [chloroplast] + 0.0144323 prot_P56761 [chloroplast] + 0.00342562 prot_P56779 [chloroplast] + 0.00150243 prot_P56781 [chloroplast] + 0.0025454 prot_P56782 [chloroplast] + 0.00239724 prot_P56790 [chloroplast] + 0.00163125 prot_P60129 [chloroplast] + 0.00139477 prot_P61839 [chloroplast] + 0.00161446 prot_P62095 [chloroplast] + 0.00152104 prot_P62100 [chloroplast] + 0.00138054 prot_P62109 [chloroplast] + 0.00172321 prot_P62113 [chloroplast] => O2, oxygen [chloroplast] + 4 H+, proton [thylakoidLumen] + 2 Plastoquinol-9 [chloroplast]
   Genes: ATTanz_1_CG10040 and ATTanz_1_CG10590 and ATTanz_1_CG11450 and ATTanz_1_CG11460 and ATTanz_1_1G15490 and ATTanz_1_1G42390 and ATTanz_1_1G59910 and ATTanz_1_1G70640 and ATTanz_1_2G14190 and ATTanz_1_2G29960 and ATTanz_1_3G30260 and ATTanz_1_4G14150 and ATTanz_1_5G66040 and AtCg00070 and AtCg00080 and AtCg00220 and AtCg00270 and AtCg00300 and AtCg00550 and AtCg00560 and AtCg00570 and AtCg00580 and AtCg00690 and AtCg00700

596. photosystem II, EC 1.10.3.9
   2 H2O, water [chloroplast] + 4 H+, proton [chloroplast] + 4 Photon [chloroplast] + 2 Plastoquinone-9 [chloroplast] + 0.00847227 prot_G00024 [chloroplast] + 0.00585607 prot_G00137 [chloroplast] + 0.00852701 prot_G00232 [chloroplast] + 0.0043989 prot_G00284 [chloroplast] + 0.00411388 prot_G00503 [chloroplast] + 0.00354605 prot_G00579 [chloroplast] + 0.00334461 prot_G00816 [chloroplast] + 0.00747528 prot_G01199 [chloroplast] + 0.0106338 prot_G01365 [chloroplast] + 0.0118793 prot_G01706 [chloroplast] + 0.0033811 prot_G01722 [chloroplast] + 0.0170967 prot_G01731 [chloroplast] + 0.014829 prot_G01779 [chloroplast] + 0.0144323 prot_P56761 [chloroplast] + 0.00342562 prot_P56779 [chloroplast] + 0.00150243 prot_P56781 [chloroplast] + 0.0025454 prot_P56782 [chloroplast] + 0.00239724 prot_P56790 [chloroplast] + 0.00163125 prot_P60129 [chloroplast] + 0.00139477 prot_P61839 [chloroplast] + 0.00161446 prot_P62095 [chloroplast] + 0.00152104 prot_P62100 [chloroplast] + 0.00138054 prot_P62109 [chloroplast] + 0.00172321 prot_P62113 [chloroplast] => O2, oxygen [chloroplast] + 4 H+, proton [thylakoidLumen] + 2 Plastoquinol-9 [chloroplast]
   Genes: ATTanz_1_CG10190 and ATTanz_1_CG10430 and ATTanz_1_CG11450 and ATTanz_1_CG11460 and ATTanz_1_1G15490 and ATTanz_1_1G42390 and ATTanz_1_1G59910 and ATTanz_1_1G70640 and ATTanz_1_2G14190 and ATTanz_1_2G29960 and ATTanz_1_3G30260 and ATTanz_1_4G14150 and ATTanz_1_5G66040 and AtCg00070 and AtCg00080 and AtCg00220 and AtCg00270 and AtCg00300 and AtCg00550 and AtCg00560 and AtCg00570 and AtCg00580 and AtCg00690 and AtCg00700

597. photosystem II, EC 1.10.3.9
   2 H2O, water [chloroplast] + 4 H+, proton [chloroplast] + 4 Photon [chloroplast] + 2 Plastoquinone-9 [chloroplast] + 0.00847227 prot_G00024 [chloroplast] + 0.00585607 prot_G00137 [chloroplast] + 0.00852701 prot_G00232 [chloroplast] + 0.0043989 prot_G00284 [chloroplast] + 0.00411388 prot_G00503 [chloroplast] + 0.00354605 prot_G00579 [chloroplast] + 0.00334461 prot_G00816 [chloroplast] + 0.00747528 prot_G01199 [chloroplast] + 0.0106338 prot_G01365 [chloroplast] + 0.0118793 prot_G01575 [chloroplast] + 0.0266649 prot_G01619 [chloroplast] + 0.0033811 prot_G01684 [chloroplast] + 0.0167511 prot_G01767 [chloroplast] + 0.0144323 prot_P56761 [chloroplast] + 0.00342562 prot_P56779 [chloroplast] + 0.00150243 prot_P56781 [chloroplast] + 0.0025454 prot_P56782 [chloroplast] + 0.00239724 prot_P56790 [chloroplast] + 0.00163125 prot_P60129 [chloroplast] + 0.00139477 prot_P61839 [chloroplast] + 0.00161446 prot_P62095 [chloroplast] + 0.00152104 prot_P62100 [chloroplast] + 0.00138054 prot_P62109 [chloroplast] + 0.00172321 prot_P62113 [chloroplast] => O2, oxygen [chloroplast] + 4 H+, proton [thylakoidLumen] + 2 Plastoquinol-9 [chloroplast]
   Genes: ATTanz_1_CG10110 and ATTanz_1_CG10500 and ATTanz_1_CG11350 and ATTanz_1_CG11570 and ATTanz_1_1G15490 and ATTanz_1_1G42390 and ATTanz_1_1G59910 and ATTanz_1_1G70640 and ATTanz_1_2G14190 and ATTanz_1_2G29960 and ATTanz_1_3G30260 and ATTanz_1_4G14150 and ATTanz_1_5G66040 and AtCg00070 and AtCg00080 and AtCg00220 and AtCg00270 and AtCg00300 and AtCg00550 and AtCg00560 and AtCg00570 and AtCg00580 and AtCg00690 and AtCg00700

598. photosystem II, EC 1.10.3.9
   2 H2O, water [chloroplast] + 4 H+, proton [chloroplast] + 4 Photon [chloroplast] + 2 Plastoquinone-9 [chloroplast] + 0.00847227 prot_G00024 [chloroplast] + 0.00585607 prot_G00137 [chloroplast] + 0.00852701 prot_G00232 [chloroplast] + 0.0043989 prot_G00284 [chloroplast] + 0.00411388 prot_G00503 [chloroplast] + 0.00354605 prot_G00579 [chloroplast] + 0.00334461 prot_G00816 [chloroplast] + 0.00747528 prot_G01199 [chloroplast] + 0.0106338 prot_G01365 [chloroplast] + 0.0118793 prot_G01589 [chloroplast] + 0.0266649 prot_G01619 [chloroplast] + 0.0033811 prot_G01684 [chloroplast] + 0.0170967 prot_G01717 [chloroplast] + 0.0144323 prot_P56761 [chloroplast] + 0.00342562 prot_P56779 [chloroplast] + 0.00150243 prot_P56781 [chloroplast] + 0.0025454 prot_P56782 [chloroplast] + 0.00239724 prot_P56790 [chloroplast] + 0.00163125 prot_P60129 [chloroplast] + 0.00139477 prot_P61839 [chloroplast] + 0.00161446 prot_P62095 [chloroplast] + 0.00152104 prot_P62100 [chloroplast] + 0.00138054 prot_P62109 [chloroplast] + 0.00172321 prot_P62113 [chloroplast] => O2, oxygen [chloroplast] + 4 H+, proton [thylakoidLumen] + 2 Plastoquinol-9 [chloroplast]
   Genes: ATTanz_1_CG10300 and ATTanz_1_CG10500 and ATTanz_1_CG11150 and ATTanz_1_CG11570 and ATTanz_1_1G15490 and ATTanz_1_1G42390 and ATTanz_1_1G59910 and ATTanz_1_1G70640 and ATTanz_1_2G14190 and ATTanz_1_2G29960 and ATTanz_1_3G30260 and ATTanz_1_4G14150 and ATTanz_1_5G66040 and AtCg00070 and AtCg00080 and AtCg00220 and AtCg00270 and AtCg00300 and AtCg00550 and AtCg00560 and AtCg00570 and AtCg00580 and AtCg00690 and AtCg00700

599. photosystem II, EC 1.10.3.9
   2 H2O, water [chloroplast] + 4 H+, proton [chloroplast] + 4 Photon [chloroplast] + 2 Plastoquinone-9 [chloroplast] + 0.00847227 prot_G00024 [chloroplast] + 0.00585607 prot_G00137 [chloroplast] + 0.00852701 prot_G00232 [chloroplast] + 0.0043989 prot_G00284 [chloroplast] + 0.00411388 prot_G00503 [chloroplast] + 0.00354605 prot_G00579 [chloroplast] + 0.00334461 prot_G00816 [chloroplast] + 0.00747528 prot_G01199 [chloroplast] + 0.0106338 prot_G01365 [chloroplast] + 0.0118793 prot_G01575 [chloroplast] + 0.0170967 prot_G01673 [chloroplast] + 0.0033811 prot_G01684 [chloroplast] + 0.0266649 prot_G01696 [chloroplast] + 0.0144323 prot_P56761 [chloroplast] + 0.00342562 prot_P56779 [chloroplast] + 0.00150243 prot_P56781 [chloroplast] + 0.0025454 prot_P56782 [chloroplast] + 0.00239724 prot_P56790 [chloroplast] + 0.00163125 prot_P60129 [chloroplast] + 0.00139477 prot_P61839 [chloroplast] + 0.00161446 prot_P62095 [chloroplast] + 0.00152104 prot_P62100 [chloroplast] + 0.00138054 prot_P62109 [chloroplast] + 0.00172321 prot_P62113 [chloroplast] => O2, oxygen [chloroplast] + 4 H+, proton [thylakoidLumen] + 2 Plastoquinol-9 [chloroplast]
   Genes: ATTanz_1_CG10110 and ATTanz_1_CG10590 and ATTanz_1_CG11250 and ATTanz_1_CG11570 and ATTanz_1_1G15490 and ATTanz_1_1G42390 and ATTanz_1_1G59910 and ATTanz_1_1G70640 and ATTanz_1_2G14190 and ATTanz_1_2G29960 and ATTanz_1_3G30260 and ATTanz_1_4G14150 and ATTanz_1_5G66040 and AtCg00070 and AtCg00080 and AtCg00220 and AtCg00270 and AtCg00300 and AtCg00550 and AtCg00560 and AtCg00570 and AtCg00580 and AtCg00690 and AtCg00700

600. photosystem II, EC 1.10.3.9
   2 H2O, water [chloroplast] + 4 H+, proton [chloroplast] + 4 Photon [chloroplast] + 2 Plastoquinone-9 [chloroplast] + 0.00847227 prot_G00024 [chloroplast] + 0.00585607 prot_G00137 [chloroplast] + 0.00852701 prot_G00232 [chloroplast] + 0.0043989 prot_G00284 [chloroplast] + 0.00411388 prot_G00503 [chloroplast] + 0.00354605 prot_G00579 [chloroplast] + 0.00334461 prot_G00816 [chloroplast] + 0.00747528 prot_G01199 [chloroplast] + 0.0106338 prot_G01365 [chloroplast] + 0.0118793 prot_G01575 [chloroplast] + 0.0266649 prot_G01619 [chloroplast] + 0.0033811 prot_G01722 [chloroplast] + 0.0170967 prot_G01731 [chloroplast] + 0.0144323 prot_P56761 [chloroplast] + 0.00342562 prot_P56779 [chloroplast] + 0.00150243 prot_P56781 [chloroplast] + 0.0025454 prot_P56782 [chloroplast] + 0.00239724 prot_P56790 [chloroplast] + 0.00163125 prot_P60129 [chloroplast] + 0.00139477 prot_P61839 [chloroplast] + 0.00161446 prot_P62095 [chloroplast] + 0.00152104 prot_P62100 [chloroplast] + 0.00138054 prot_P62109 [chloroplast] + 0.00172321 prot_P62113 [chloroplast] => O2, oxygen [chloroplast] + 4 H+, proton [thylakoidLumen] + 2 Plastoquinol-9 [chloroplast]
   Genes: ATTanz_1_CG10110 and ATTanz_1_CG10500 and ATTanz_1_CG11450 and ATTanz_1_CG11460 and ATTanz_1_1G15490 and ATTanz_1_1G42390 and ATTanz_1_1G59910 and ATTanz_1_1G70640 and ATTanz_1_2G14190 and ATTanz_1_2G29960 and ATTanz_1_3G30260 and ATTanz_1_4G14150 and ATTanz_1_5G66040 and AtCg00070 and AtCg00080 and AtCg00220 and AtCg00270 and AtCg00300 and AtCg00550 and AtCg00560 and AtCg00570 and AtCg00580 and AtCg00690 and AtCg00700

601. photosystem II, EC 1.10.3.9
   2 H2O, water [chloroplast] + 4 H+, proton [chloroplast] + 4 Photon [chloroplast] + 2 Plastoquinone-9 [chloroplast] + 0.00847227 prot_G00024 [chloroplast] + 0.00585607 prot_G00137 [chloroplast] + 0.00852701 prot_G00232 [chloroplast] + 0.0043989 prot_G00284 [chloroplast] + 0.00411388 prot_G00503 [chloroplast] + 0.00354605 prot_G00579 [chloroplast] + 0.00334461 prot_G00816 [chloroplast] + 0.00721216 prot_G01079 [chloroplast] + 0.0106338 prot_G01365 [chloroplast] + 0.0170967 prot_G01639 [chloroplast] + 0.0266649 prot_G01696 [chloroplast] + 0.0033811 prot_G01740 [chloroplast] + 0.0118793 prot_G01761 [chloroplast] + 0.0144323 prot_P56761 [chloroplast] + 0.00342562 prot_P56779 [chloroplast] + 0.00150243 prot_P56781 [chloroplast] + 0.0025454 prot_P56782 [chloroplast] + 0.00239724 prot_P56790 [chloroplast] + 0.00163125 prot_P60129 [chloroplast] + 0.00139477 prot_P61839 [chloroplast] + 0.00161446 prot_P62095 [chloroplast] + 0.00152104 prot_P62100 [chloroplast] + 0.00138054 prot_P62109 [chloroplast] + 0.00172321 prot_P62113 [chloroplast] => O2, oxygen [chloroplast] + 4 H+, proton [thylakoidLumen] + 2 Plastoquinol-9 [chloroplast]
   Genes: ATTanz_1_CG10590 and ATTanz_1_CG10930 and ATTanz_1_CG11160 and ATTanz_1_CG12230 and ATTanz_1_1G15490 and ATTanz_1_1G42390 and ATTanz_1_1G59910 and ATTanz_1_1G70640 and ATTanz_1_2G14190 and ATTanz_1_2G29960 and ATTanz_1_3G30260 and ATTanz_1_4G28350 and ATTanz_1_5G66040 and AtCg00070 and AtCg00080 and AtCg00220 and AtCg00270 and AtCg00300 and AtCg00550 and AtCg00560 and AtCg00570 and AtCg00580 and AtCg00690 and AtCg00700

602. photosystem II, EC 1.10.3.9
   2 H2O, water [chloroplast] + 4 H+, proton [chloroplast] + 4 Photon [chloroplast] + 2 Plastoquinone-9 [chloroplast] + 0.00847227 prot_G00024 [chloroplast] + 0.00585607 prot_G00137 [chloroplast] + 0.00852701 prot_G00232 [chloroplast] + 0.0043989 prot_G00284 [chloroplast] + 0.00411388 prot_G00503 [chloroplast] + 0.00354605 prot_G00579 [chloroplast] + 0.00334461 prot_G00816 [chloroplast] + 0.00747528 prot_G01199 [chloroplast] + 0.0106338 prot_G01365 [chloroplast] + 0.0106965 prot_G01588 [chloroplast] + 0.0033811 prot_G01664 [chloroplast] + 0.0266649 prot_G01698 [chloroplast] + 0.0167511 prot_G01767 [chloroplast] + 0.0144323 prot_P56761 [chloroplast] + 0.00342562 prot_P56779 [chloroplast] + 0.00150243 prot_P56781 [chloroplast] + 0.0025454 prot_P56782 [chloroplast] + 0.00239724 prot_P56790 [chloroplast] + 0.00163125 prot_P60129 [chloroplast] + 0.00139477 prot_P61839 [chloroplast] + 0.00161446 prot_P62095 [chloroplast] + 0.00152104 prot_P62100 [chloroplast] + 0.00138054 prot_P62109 [chloroplast] + 0.00172321 prot_P62113 [chloroplast] => O2, oxygen [chloroplast] + 4 H+, proton [thylakoidLumen] + 2 Plastoquinol-9 [chloroplast]
   Genes: ATTanz_1_CG10360 and ATTanz_1_CG10540 and ATTanz_1_CG11260 and ATTanz_1_CG11350 and ATTanz_1_1G15490 and ATTanz_1_1G42390 and ATTanz_1_1G59910 and ATTanz_1_1G70640 and ATTanz_1_2G14190 and ATTanz_1_2G29960 and ATTanz_1_3G30260 and ATTanz_1_4G14150 and ATTanz_1_5G66040 and AtCg00070 and AtCg00080 and AtCg00220 and AtCg00270 and AtCg00300 and AtCg00550 and AtCg00560 and AtCg00570 and AtCg00580 and AtCg00690 and AtCg00700

603. photosystem II, EC 1.10.3.9
   2 H2O, water [chloroplast] + 4 H+, proton [chloroplast] + 4 Photon [chloroplast] + 2 Plastoquinone-9 [chloroplast] + 0.00847227 prot_G00024 [chloroplast] + 0.00585607 prot_G00137 [chloroplast] + 0.00852701 prot_G00232 [chloroplast] + 0.0043989 prot_G00284 [chloroplast] + 0.00411388 prot_G00503 [chloroplast] + 0.00354605 prot_G00579 [chloroplast] + 0.00334461 prot_G00816 [chloroplast] + 0.00747528 prot_G01199 [chloroplast] + 0.0106338 prot_G01365 [chloroplast] + 0.0106965 prot_G01588 [chloroplast] + 0.0170967 prot_G01673 [chloroplast] + 0.0266649 prot_G01698 [chloroplast] + 0.0033811 prot_G01765 [chloroplast] + 0.0144323 prot_P56761 [chloroplast] + 0.00342562 prot_P56779 [chloroplast] + 0.00150243 prot_P56781 [chloroplast] + 0.0025454 prot_P56782 [chloroplast] + 0.00239724 prot_P56790 [chloroplast] + 0.00163125 prot_P60129 [chloroplast] + 0.00139477 prot_P61839 [chloroplast] + 0.00161446 prot_P62095 [chloroplast] + 0.00152104 prot_P62100 [chloroplast] + 0.00138054 prot_P62109 [chloroplast] + 0.00172321 prot_P62113 [chloroplast] => O2, oxygen [chloroplast] + 4 H+, proton [thylakoidLumen] + 2 Plastoquinol-9 [chloroplast]
   Genes: ATTanz_1_CG10360 and ATTanz_1_CG10540 and ATTanz_1_CG11250 and ATTanz_1_CG11360 and ATTanz_1_1G15490 and ATTanz_1_1G42390 and ATTanz_1_1G59910 and ATTanz_1_1G70640 and ATTanz_1_2G14190 and ATTanz_1_2G29960 and ATTanz_1_3G30260 and ATTanz_1_4G14150 and ATTanz_1_5G66040 and AtCg00070 and AtCg00080 and AtCg00220 and AtCg00270 and AtCg00300 and AtCg00550 and AtCg00560 and AtCg00570 and AtCg00580 and AtCg00690 and AtCg00700

604. photosystem II, EC 1.10.3.9
   2 H2O, water [chloroplast] + 4 H+, proton [chloroplast] + 4 Photon [chloroplast] + 2 Plastoquinone-9 [chloroplast] + 0.00847227 prot_G00024 [chloroplast] + 0.00585607 prot_G00137 [chloroplast] + 0.00852701 prot_G00232 [chloroplast] + 0.0043989 prot_G00284 [chloroplast] + 0.00411388 prot_G00503 [chloroplast] + 0.00354605 prot_G00579 [chloroplast] + 0.00334461 prot_G00816 [chloroplast] + 0.00747528 prot_G01199 [chloroplast] + 0.0106338 prot_G01365 [chloroplast] + 0.0106965 prot_G01588 [chloroplast] + 0.0266649 prot_G01698 [chloroplast] + 0.0170967 prot_G01731 [chloroplast] + 0.0033811 prot_G01740 [chloroplast] + 0.0144323 prot_P56761 [chloroplast] + 0.00342562 prot_P56779 [chloroplast] + 0.00150243 prot_P56781 [chloroplast] + 0.0025454 prot_P56782 [chloroplast] + 0.00239724 prot_P56790 [chloroplast] + 0.00163125 prot_P60129 [chloroplast] + 0.00139477 prot_P61839 [chloroplast] + 0.00161446 prot_P62095 [chloroplast] + 0.00152104 prot_P62100 [chloroplast] + 0.00138054 prot_P62109 [chloroplast] + 0.00172321 prot_P62113 [chloroplast] => O2, oxygen [chloroplast] + 4 H+, proton [thylakoidLumen] + 2 Plastoquinol-9 [chloroplast]
   Genes: ATTanz_1_CG10360 and ATTanz_1_CG10540 and ATTanz_1_CG11160 and ATTanz_1_CG11450 and ATTanz_1_1G15490 and ATTanz_1_1G42390 and ATTanz_1_1G59910 and ATTanz_1_1G70640 and ATTanz_1_2G14190 and ATTanz_1_2G29960 and ATTanz_1_3G30260 and ATTanz_1_4G14150 and ATTanz_1_5G66040 and AtCg00070 and AtCg00080 and AtCg00220 and AtCg00270 and AtCg00300 and AtCg00550 and AtCg00560 and AtCg00570 and AtCg00580 and AtCg00690 and AtCg00700

605. photosystem II, EC 1.10.3.9
   2 H2O, water [chloroplast] + 4 H+, proton [chloroplast] + 4 Photon [chloroplast] + 2 Plastoquinone-9 [chloroplast] + 0.00847227 prot_G00024 [chloroplast] + 0.00585607 prot_G00137 [chloroplast] + 0.00852701 prot_G00232 [chloroplast] + 0.0043989 prot_G00284 [chloroplast] + 0.00411388 prot_G00503 [chloroplast] + 0.00354605 prot_G00579 [chloroplast] + 0.00334461 prot_G00816 [chloroplast] + 0.00747528 prot_G01199 [chloroplast] + 0.0106338 prot_G01365 [chloroplast] + 0.0106965 prot_G01588 [chloroplast] + 0.0266649 prot_G01698 [chloroplast] + 0.0170967 prot_G01717 [chloroplast] + 0.0033811 prot_G01722 [chloroplast] + 0.0144323 prot_P56761 [chloroplast] + 0.00342562 prot_P56779 [chloroplast] + 0.00150243 prot_P56781 [chloroplast] + 0.0025454 prot_P56782 [chloroplast] + 0.00239724 prot_P56790 [chloroplast] + 0.00163125 prot_P60129 [chloroplast] + 0.00139477 prot_P61839 [chloroplast] + 0.00161446 prot_P62095 [chloroplast] + 0.00152104 prot_P62100 [chloroplast] + 0.00138054 prot_P62109 [chloroplast] + 0.00172321 prot_P62113 [chloroplast] => O2, oxygen [chloroplast] + 4 H+, proton [thylakoidLumen] + 2 Plastoquinol-9 [chloroplast]
   Genes: ATTanz_1_CG10360 and ATTanz_1_CG10540 and ATTanz_1_CG11150 and ATTanz_1_CG11460 and ATTanz_1_1G15490 and ATTanz_1_1G42390 and ATTanz_1_1G59910 and ATTanz_1_1G70640 and ATTanz_1_2G14190 and ATTanz_1_2G29960 and ATTanz_1_3G30260 and ATTanz_1_4G14150 and ATTanz_1_5G66040 and AtCg00070 and AtCg00080 and AtCg00220 and AtCg00270 and AtCg00300 and AtCg00550 and AtCg00560 and AtCg00570 and AtCg00580 and AtCg00690 and AtCg00700

606. photosystem II, EC 1.10.3.9
   2 H2O, water [chloroplast] + 4 H+, proton [chloroplast] + 4 Photon [chloroplast] + 2 Plastoquinone-9 [chloroplast] + 0.00847227 prot_G00024 [chloroplast] + 0.00585607 prot_G00137 [chloroplast] + 0.00852701 prot_G00232 [chloroplast] + 0.0043989 prot_G00284 [chloroplast] + 0.00411388 prot_G00503 [chloroplast] + 0.00354605 prot_G00579 [chloroplast] + 0.00334461 prot_G00816 [chloroplast] + 0.00747528 prot_G01199 [chloroplast] + 0.0106338 prot_G01365 [chloroplast] + 0.0106965 prot_G01588 [chloroplast] + 0.0033811 prot_G01684 [chloroplast] + 0.0170967 prot_G01717 [chloroplast] + 0.014829 prot_G01779 [chloroplast] + 0.0144323 prot_P56761 [chloroplast] + 0.00342562 prot_P56779 [chloroplast] + 0.00150243 prot_P56781 [chloroplast] + 0.0025454 prot_P56782 [chloroplast] + 0.00239724 prot_P56790 [chloroplast] + 0.00163125 prot_P60129 [chloroplast] + 0.00139477 prot_P61839 [chloroplast] + 0.00161446 prot_P62095 [chloroplast] + 0.00152104 prot_P62100 [chloroplast] + 0.00138054 prot_P62109 [chloroplast] + 0.00172321 prot_P62113 [chloroplast] => O2, oxygen [chloroplast] + 4 H+, proton [thylakoidLumen] + 2 Plastoquinol-9 [chloroplast]
   Genes: ATTanz_1_CG10360 and ATTanz_1_CG10430 and ATTanz_1_CG11150 and ATTanz_1_CG11570 and ATTanz_1_1G15490 and ATTanz_1_1G42390 and ATTanz_1_1G59910 and ATTanz_1_1G70640 and ATTanz_1_2G14190 and ATTanz_1_2G29960 and ATTanz_1_3G30260 and ATTanz_1_4G14150 and ATTanz_1_5G66040 and AtCg00070 and AtCg00080 and AtCg00220 and AtCg00270 and AtCg00300 and AtCg00550 and AtCg00560 and AtCg00570 and AtCg00580 and AtCg00690 and AtCg00700

607. photosystem II, EC 1.10.3.9
   2 H2O, water [chloroplast] + 4 H+, proton [chloroplast] + 4 Photon [chloroplast] + 2 Plastoquinone-9 [chloroplast] + 0.00847227 prot_G00024 [chloroplast] + 0.00585607 prot_G00137 [chloroplast] + 0.00852701 prot_G00232 [chloroplast] + 0.0043989 prot_G00284 [chloroplast] + 0.00411388 prot_G00503 [chloroplast] + 0.00354605 prot_G00579 [chloroplast] + 0.00334461 prot_G00816 [chloroplast] + 0.00747528 prot_G01199 [chloroplast] + 0.0106338 prot_G01365 [chloroplast] + 0.0118793 prot_G01589 [chloroplast] + 0.0266649 prot_G01619 [chloroplast] + 0.0033811 prot_G01765 [chloroplast] + 0.0167511 prot_G01767 [chloroplast] + 0.0144323 prot_P56761 [chloroplast] + 0.00342562 prot_P56779 [chloroplast] + 0.00150243 prot_P56781 [chloroplast] + 0.0025454 prot_P56782 [chloroplast] + 0.00239724 prot_P56790 [chloroplast] + 0.00163125 prot_P60129 [chloroplast] + 0.00139477 prot_P61839 [chloroplast] + 0.00161446 prot_P62095 [chloroplast] + 0.00152104 prot_P62100 [chloroplast] + 0.00138054 prot_P62109 [chloroplast] + 0.00172321 prot_P62113 [chloroplast] => O2, oxygen [chloroplast] + 4 H+, proton [thylakoidLumen] + 2 Plastoquinol-9 [chloroplast]
   Genes: ATTanz_1_CG10300 and ATTanz_1_CG10500 and ATTanz_1_CG11350 and ATTanz_1_CG11360 and ATTanz_1_1G15490 and ATTanz_1_1G42390 and ATTanz_1_1G59910 and ATTanz_1_1G70640 and ATTanz_1_2G14190 and ATTanz_1_2G29960 and ATTanz_1_3G30260 and ATTanz_1_4G14150 and ATTanz_1_5G66040 and AtCg00070 and AtCg00080 and AtCg00220 and AtCg00270 and AtCg00300 and AtCg00550 and AtCg00560 and AtCg00570 and AtCg00580 and AtCg00690 and AtCg00700

608. photosystem II, EC 1.10.3.9
   2 H2O, water [chloroplast] + 4 H+, proton [chloroplast] + 4 Photon [chloroplast] + 2 Plastoquinone-9 [chloroplast] + 0.00847227 prot_G00024 [chloroplast] + 0.00585607 prot_G00137 [chloroplast] + 0.00852701 prot_G00232 [chloroplast] + 0.0043989 prot_G00284 [chloroplast] + 0.00411388 prot_G00503 [chloroplast] + 0.00354605 prot_G00579 [chloroplast] + 0.00334461 prot_G00816 [chloroplast] + 0.00747528 prot_G01199 [chloroplast] + 0.0106338 prot_G01365 [chloroplast] + 0.0118793 prot_G01589 [chloroplast] + 0.0266649 prot_G01619 [chloroplast] + 0.0033811 prot_G01664 [chloroplast] + 0.0170967 prot_G01731 [chloroplast] + 0.0144323 prot_P56761 [chloroplast] + 0.00342562 prot_P56779 [chloroplast] + 0.00150243 prot_P56781 [chloroplast] + 0.0025454 prot_P56782 [chloroplast] + 0.00239724 prot_P56790 [chloroplast] + 0.00163125 prot_P60129 [chloroplast] + 0.00139477 prot_P61839 [chloroplast] + 0.00161446 prot_P62095 [chloroplast] + 0.00152104 prot_P62100 [chloroplast] + 0.00138054 prot_P62109 [chloroplast] + 0.00172321 prot_P62113 [chloroplast] => O2, oxygen [chloroplast] + 4 H+, proton [thylakoidLumen] + 2 Plastoquinol-9 [chloroplast]
   Genes: ATTanz_1_CG10300 and ATTanz_1_CG10500 and ATTanz_1_CG11260 and ATTanz_1_CG11450 and ATTanz_1_1G15490 and ATTanz_1_1G42390 and ATTanz_1_1G59910 and ATTanz_1_1G70640 and ATTanz_1_2G14190 and ATTanz_1_2G29960 and ATTanz_1_3G30260 and ATTanz_1_4G14150 and ATTanz_1_5G66040 and AtCg00070 and AtCg00080 and AtCg00220 and AtCg00270 and AtCg00300 and AtCg00550 and AtCg00560 and AtCg00570 and AtCg00580 and AtCg00690 and AtCg00700

609. photosystem II, EC 1.10.3.9
   2 H2O, water [chloroplast] + 4 H+, proton [chloroplast] + 4 Photon [chloroplast] + 2 Plastoquinone-9 [chloroplast] + 0.00847227 prot_G00024 [chloroplast] + 0.00585607 prot_G00137 [chloroplast] + 0.00852701 prot_G00232 [chloroplast] + 0.0043989 prot_G00284 [chloroplast] + 0.00411388 prot_G00503 [chloroplast] + 0.00354605 prot_G00579 [chloroplast] + 0.00334461 prot_G00816 [chloroplast] + 0.00747528 prot_G01199 [chloroplast] + 0.0106338 prot_G01365 [chloroplast] + 0.0118793 prot_G01589 [chloroplast] + 0.0266649 prot_G01619 [chloroplast] + 0.0170967 prot_G01673 [chloroplast] + 0.0033811 prot_G01722 [chloroplast] + 0.0144323 prot_P56761 [chloroplast] + 0.00342562 prot_P56779 [chloroplast] + 0.00150243 prot_P56781 [chloroplast] + 0.0025454 prot_P56782 [chloroplast] + 0.00239724 prot_P56790 [chloroplast] + 0.00163125 prot_P60129 [chloroplast] + 0.00139477 prot_P61839 [chloroplast] + 0.00161446 prot_P62095 [chloroplast] + 0.00152104 prot_P62100 [chloroplast] + 0.00138054 prot_P62109 [chloroplast] + 0.00172321 prot_P62113 [chloroplast] => O2, oxygen [chloroplast] + 4 H+, proton [thylakoidLumen] + 2 Plastoquinol-9 [chloroplast]
   Genes: ATTanz_1_CG10300 and ATTanz_1_CG10500 and ATTanz_1_CG11250 and ATTanz_1_CG11460 and ATTanz_1_1G15490 and ATTanz_1_1G42390 and ATTanz_1_1G59910 and ATTanz_1_1G70640 and ATTanz_1_2G14190 and ATTanz_1_2G29960 and ATTanz_1_3G30260 and ATTanz_1_4G14150 and ATTanz_1_5G66040 and AtCg00070 and AtCg00080 and AtCg00220 and AtCg00270 and AtCg00300 and AtCg00550 and AtCg00560 and AtCg00570 and AtCg00580 and AtCg00690 and AtCg00700